# Metabolic pathways - Eptesicus fuscus (big brown bat) (part 5 of 14)
KEGG pathway efus01100
Organism: Eptesicus fuscus (big brown bat) (Eukaryotes > Animals > Mammals > Chiroptera)
Derived from the reference map by orthology, which does not show that the pathway is active here.

[GPI-anchor remodeling (module M00983, complete in this genome)]
3. C22963 <=> C22964. C22963 + H2O <=> C22964 + Unsaturated fatty acid (R13394, EC 3.1.1.-). Catalysed by post-GPI attachment to proteins factor 3: PGAP3 (103297186).
4. C22964 <=> C22965. C22964 + Stearoyl-CoA <=> C22965 + CoA (R13396, EC 2.3.1.-). Catalysed by post-GPI attachment to proteins factor 2: PGAP2 (103293556).

[Serine biosynthesis, glycerate-3P => serine (module M00020, complete in this genome)]
1. 3-Phospho-D-glycerate <=> 3-Phosphonooxypyruvate. 3-Phospho-D-glycerate + NAD+ <=> 3-Phosphonooxypyruvate + NADH + H+ (R01513, EC 1.1.1.95). Catalysed by D-3-phosphoglycerate dehydrogenase / 2-oxoglutarate reductase: 103287298, 103290235, PHGDH (103291243), 103294060, 103294951, 103295921, 103297100, 103300003, 103302117, 114228684, 129150267, 129150330.
2. 3-Phosphonooxypyruvate <=> O-Phospho-L-serine. O-Phospho-L-serine + 2-Oxoglutarate <=> 3-Phosphonooxypyruvate + L-Glutamate (R04173, EC 2.6.1.52). Catalysed by phosphoserine aminotransferase: PSAT1 (103286513).
3. O-Phospho-L-serine <=> L-Serine. O-Phospho-L-serine + H2O <=> L-Serine + Orthophosphate (R00582, EC 3.1.3.3). Catalysed by phosphoserine phosphatase: PSPH (103286071).

[GABA (gamma-Aminobutyrate) shunt (module M00027, complete in this genome)]
1. L-Glutamate <=> 4-Aminobutanoate. L-Glutamate <=> 4-Aminobutanoate + CO2 (R00261, EC 4.1.1.15). Catalysed by glutamate decarboxylase: GAD1 (103283327), GAD2 (103292614).
2. 4-Aminobutanoate <=> Succinate semialdehyde. 4-Aminobutanoate + 2-Oxoglutarate <=> Succinate semialdehyde + L-Glutamate (R01648, EC 2.6.1.19). Catalysed by 4-aminobutyrate aminotransferase / (S)-3-amino-2-methylpropionate transaminase: ABAT (103286127).
3. Succinate semialdehyde <=> Succinate. Succinate semialdehyde + NAD+ + H2O <=> Succinate + NADH + H+ (R00713, EC 1.2.1.24). Catalysed by succinate-semialdehyde dehydrogenase: ALDH5A1 (103291297).

[C10-C20 isoprenoid biosynthesis, non-plant eukaryotes (module M00367, complete in this genome)]
1. Dimethylallyl diphosphate + Isopentenyl diphosphate <=> Geranyl diphosphate. Dimethylallyl diphosphate + Isopentenyl diphosphate <=> Diphosphate + Geranyl diphosphate (R01658, EC 2.5.1.1). Catalysed by farnesyl diphosphate synthase: 103285669, FDPS (103298890); geranylgeranyl diphosphate synthase, type III: 103285115, GGPS1 (129148289).
2. Geranyl diphosphate + Isopentenyl diphosphate <=> trans,trans-Farnesyl diphosphate. Geranyl diphosphate + Isopentenyl diphosphate <=> Diphosphate + trans,trans-Farnesyl diphosphate (R02003, EC 2.5.1.10). Catalysed by farnesyl diphosphate synthase: 103285669, FDPS; geranylgeranyl diphosphate synthase, type III: 103285115, GGPS1.
3. trans,trans-Farnesyl diphosphate + Isopentenyl diphosphate <=> Geranylgeranyl diphosphate. trans,trans-Farnesyl diphosphate + Isopentenyl diphosphate <=> Diphosphate + Geranylgeranyl diphosphate (R02061, EC 2.5.1.29). Catalysed by geranylgeranyl diphosphate synthase, type III: 103285115, GGPS1.

[Inositol phosphate metabolism, Ins(1,3,4)P3 => phytate (module M00132, complete in this genome)]
1. 1D-myo-Inositol 1,3,4-trisphosphate <=> 1D-myo-Inositol 1,3,4,6-tetrakisphosphate. ATP + 1D-myo-Inositol 1,3,4-trisphosphate <=> ADP + 1D-myo-Inositol 1,3,4,6-tetrakisphosphate (R03429, EC 2.7.1.159). Catalysed by inositol-1,3,4-trisphosphate 5/6-kinase / inositol-tetrakisphosphate 1-kinase: ITPK1 (103302901).
2. 1D-myo-Inositol 1,3,4,6-tetrakisphosphate <=> 1D-myo-Inositol 1,3,4,5,6-pentakisphosphate. ATP + 1D-myo-Inositol 1,3,4,6-tetrakisphosphate <=> ADP + 1D-myo-Inositol 1,3,4,5,6-pentakisphosphate (R03478, EC 2.7.1.140). Catalysed by inositol-polyphosphate multikinase: IPMK (103289556).
3. 1D-myo-Inositol 1,3,4,5,6-pentakisphosphate <=> Phytic acid. Phytic acid + ADP <=> 1D-myo-Inositol 1,3,4,5,6-pentakisphosphate + ATP (R05202, EC 2.7.1.158). Catalysed by inositol-pentakisphosphate 2-kinase: IPPK (103300008).

[Glycosaminoglycan biosynthesis, chondroitin sulfate backbone (module M00058, complete in this genome)]
1. (Gal)2 (GlcA)1 (Xyl)1 (Ser)1 <=> (Gal)2 (GalNAc)1 (GlcA)1 (Xyl)1 (Ser)1. UDP-N-acetyl-D-galactosamine + G00157 <=> UDP + G00158 (R05929, EC 2.4.1.174). Catalysed by chondroitin sulfate N-acetylgalactosaminyltransferase 1/2: CSGALNACT1 (103288197), CSGALNACT2 (103292851).
2. (Gal)2 (GalNAc)1 (GlcA)1 (Xyl)1 (Ser)1 <=> (Gal)2 (GalNAc)1 (GlcA)2 (Xyl)1 (Ser)1. UDP-D-glucuronate + G00158 <=> UDP + G00159 (R05931, EC 2.4.1.226). Catalysed by chondroitin polymerizing factor: CHPF (103289280); chondroitin polymerizing factor 2: CHPF2 (103301751); chondroitin sulfate synthase: CHSY3 (103290162), CHSY1 (103301960).
3. (Gal)2 (GalNAc)1 (GlcA)2 (Xyl)1 (Ser)1 <=> (Gal)2 (GalNAc)2 (GlcA)2 (Xyl)1 (Ser)1. UDP-N-acetyl-D-galactosamine + G00159 <=> UDP + G00160 (R05932, EC 2.4.1.175). Catalysed by chondroitin polymerizing factor: CHPF; chondroitin sulfate synthase: CHSY3, CHSY1.

[Glycosaminoglycan biosynthesis, heparan sulfate backbone (module M00059, complete in this genome)]
1. (Gal)2 (GlcA)1 (Xyl)1 (Ser)1 <=> (Gal)2 (GlcA)1 (GlcNAc)1 (Xyl)1 (Ser)1. UDP-N-acetyl-D-glucosamine + G00157 <=> UDP + G00162 (R05930, EC 2.4.1.223). Catalysed by alpha-1,4-N-acetylglucosaminyltransferase EXTL2: EXTL2 (103291313); alpha-1,4-N-acetylglucosaminyltransferase EXTL3: EXTL3 (103294344).
2. (Gal)2 (GlcA)1 (GlcNAc)1 (Xyl)1 (Ser)1 <=> (Gal)2 (GlcA)2 (GlcNAc)1 (Xyl)1 (Ser)1. UDP-D-glucuronate + G00162 <=> UDP + G00163 (R05935, EC 2.4.1.225). Catalysed by glucuronyl/N-acetylglucosaminyl transferase EXT1: EXT1 (103287659); glucuronyl/N-acetylglucosaminyl transferase EXT2: EXT2 (103290862).
3. (Gal)2 (GlcA)2 (GlcNAc)1 (Xyl)1 (Ser)1 <=> (Gal)2 (GlcA)2 (GlcNAc)2 (Xyl)1 (Ser)1. UDP-N-acetyl-D-glucosamine + G00163 <=> UDP + G00164 (R05936, EC 2.4.1.224). Catalysed by alpha-1,4-N-acetylglucosaminyltransferase EXTL1: EXTL1 (103292066); alpha-1,4-N-acetylglucosaminyltransferase EXTL3: EXTL3.

[Creatine pathway (module M00047, complete in this genome)]
1. L-Arginine <=> Guanidinoacetate. L-Arginine + Glycine <=> L-Ornithine + Guanidinoacetate (R00565, EC 2.1.4.1). Catalysed by glycine amidinotransferase: GATM (103287391).
2. Guanidinoacetate <=> Creatine. S-Adenosyl-L-methionine + Guanidinoacetate <=> S-Adenosyl-L-homocysteine + Creatine (R01883, EC 2.1.1.2). Catalysed by guanidinoacetate N-methyltransferase: GAMT (103294304).
3. Creatine <=> Phosphocreatine. ATP + Creatine <=> ADP + Phosphocreatine (R01881, EC 2.7.3.2). Catalysed by creatine kinase: CKMT1A (103287368), CKB (103301803), CKMT2 (103305237); creatine kinase M-type: CKM (103301390).
4. Phosphocreatine <=> Creatinine. Phosphocreatine <=> Creatinine + Orthophosphate (R07420). Non-enzymatic.

[Conjugated bile acid biosynthesis, cholate => taurocholate/glycocholate (module M00106, complete in this genome)]
1. Cholic acid <=> Choloyl-CoA. ATP + Cholic acid + CoA <=> AMP + Diphosphate + Choloyl-CoA (R02794, EC 6.2.1.7). Catalysed by solute carrier family 27 (fatty acid transporter), member 5: SLC27A5 (103304167).
2. Choloyl-CoA <=> Taurocholate. Choloyl-CoA + Taurine <=> CoA + Taurocholate (R03720, EC 2.3.1.65). Catalysed by bile acid-CoA:amino acid N-acyltransferase: BAAT (103286385).
3. From the product of step 1: Choloyl-CoA <=> Glycocholate. Choloyl-CoA + Glycine <=> CoA + Glycocholate (R03718, EC 2.3.1.65). Catalysed by bile acid-CoA:amino acid N-acyltransferase: BAAT.

[Proline biosynthesis, glutamate => proline (module M00015, complete in this genome)]
1. L-Glutamate <=> L-Glutamyl 5-phosphate. ATP + L-Glutamate <=> ADP + L-Glutamyl 5-phosphate (R00239, EC 2.7.2.11). Catalysed by delta-1-pyrroline-5-carboxylate synthetase: ALDH18A1 (103288425).
2. L-Glutamyl 5-phosphate <=> L-Glutamate 5-semialdehyde. L-Glutamate 5-semialdehyde + Orthophosphate + NADP+ <=> L-Glutamyl 5-phosphate + NADPH + H+ (R03313, EC 1.2.1.41). Catalysed by delta-1-pyrroline-5-carboxylate synthetase: ALDH18A1.
3. L-Glutamate 5-semialdehyde <=> (S)-1-Pyrroline-5-carboxylate. L-Glutamate 5-semialdehyde <=> (S)-1-Pyrroline-5-carboxylate + H2O (R03314). Non-enzymatic.
4. (S)-1-Pyrroline-5-carboxylate <=> L-Proline. Reaction R01251 (PYCR2, PYCR1, PYCR3), as in step 3 of module M00972.

[Acylglycerol degradation (module M00098, complete in this genome)]
1. Triacylglycerol <=> 1,2-Diacyl-sn-glycerol. Triacylglycerol + H2O <=> 1,2-Diacyl-sn-glycerol + Fatty acid (R02250, EC 3.1.1.3). Catalysed by bile salt-stimulated lipase: 103296156, 129151600, 129151601, 129151602, 129151603; patatin-like phospholipase domain-containing protein 3: 103298677, 114229874; pancreatic triacylglycerol lipase: PNLIP (103288584); pancreatic lipase-related protein 1: PNLIPRP1 (103288585); pancreatic lipase-related protein 2: 103288586; pancreatic lipase-related protein 3: PNLIPRP3 (103288669); gastric triacylglycerol lipase: 103296379; patatin-like phospholipase domain-containing protein 2: PNPLA2 (103302569); hepatic triacylglycerol lipase: LIPC (103287465); endothelial lipase: LIPG (103292126).
2. 1,2-Diacyl-sn-glycerol <=> 1-Acylglycerol. 1,2-Diacyl-sn-glycerol + H2O <=> 1-Acylglycerol + Fatty acid (R02687, EC 3.1.1.3). Catalysed by bile salt-stimulated lipase: 103296156, 129151600, 129151601, 129151602, 129151603; patatin-like phospholipase domain-containing protein 3: 103298677, 114229874; pancreatic triacylglycerol lipase: PNLIP; pancreatic lipase-related protein 1: PNLIPRP1; pancreatic lipase-related protein 2: 103288586; pancreatic lipase-related protein 3: PNLIPRP3; gastric triacylglycerol lipase: 103296379; patatin-like phospholipase domain-containing protein 2: PNPLA2; hepatic triacylglycerol lipase: LIPC; endothelial lipase: LIPG.
3. 1-Acylglycerol <=> Glycerol. 1-Acylglycerol + H2O <=> Glycerol + Fatty acid (R01351, EC 3.1.1.23). Catalysed by acylglycerol lipase: MGLL (103302354); abhydrolase domain-containing protein 16A: ABHD16A (103300469).

[Propanoyl-CoA metabolism, propanoyl-CoA => succinyl-CoA (module M00741, complete in this genome)]
1. Propanoyl-CoA <=> (S)-Methylmalonyl-CoA. ATP + Propanoyl-CoA + HCO3- <=> ADP + Orthophosphate + (S)-Methylmalonyl-CoA (R01859, EC 6.4.1.3). Catalysed by propionyl-CoA carboxylase alpha subunit: PCCA (103288318); propionyl-CoA carboxylase beta subunit: PCCB (103296318).
2. (S)-Methylmalonyl-CoA <=> (R)-Methylmalonyl-CoA. (R)-Methylmalonyl-CoA <=> (S)-Methylmalonyl-CoA (R02765, EC 5.1.99.1). Catalysed by methylmalonyl-CoA/ethylmalonyl-CoA epimerase: MCEE (103303125).
3. (R)-Methylmalonyl-CoA <=> Succinyl-CoA (R00833, EC 5.4.99.2). Catalysed by methylmalonyl-CoA mutase: MMUT (103296600).

[UDP-Glc biosynthesis, Glc => UDP-Glc (module M00549, complete in this genome)]
1. alpha-D-Glucose <=> alpha-D-Glucose 6-phosphate. Reaction R01786 (HK3, HK1, HKDC1, HK2, GCK), as in step 1 of module M00001.
2. alpha-D-Glucose 6-phosphate <=> D-Glucose 1-phosphate. D-Glucose 1-phosphate <=> alpha-D-Glucose 6-phosphate (R00959, EC 5.4.2.2). Catalysed by phosphoglucomutase: PGM1 (103284087); phosphoglucomutase / phosphopentomutase: PGM2 (103285023).
3. D-Glucose 1-phosphate <=> UDP-glucose. UTP + D-Glucose 1-phosphate <=> Diphosphate + UDP-glucose (R00289, EC 2.7.7.9). Catalysed by UTP--glucose-1-phosphate uridylyltransferase: UGP2 (103291488).

[Betaine biosynthesis, choline => betaine (module M00555, complete in this genome)]
1. Choline <=> Betaine aldehyde. Choline + Acceptor <=> Betaine aldehyde + Reduced acceptor (R01025, EC 1.1.99.1). Catalysed by choline dehydrogenase: CHDH (103290461).
2. Betaine aldehyde <=> Betaine. Betaine aldehyde + NAD+ + H2O <=> Betaine + NADH + 2 H+ (R02565, EC 1.2.1.8). Catalysed by aldehyde dehydrogenase family 7 member A1: ALDH7A1. Alternatively: Betaine aldehyde + NADP+ + H2O <=> Betaine + NADPH + 2 H+ (R02566, EC 1.2.1.8). Catalysed by aldehyde dehydrogenase family 7 member A1: ALDH7A1.

[Glycosphingolipid biosynthesis, ganglio series, LacCer => GT3 (module M00069, complete in this genome)]
1. Lactosylceramide <=> GM3. CMP-N-acetylneuraminate + Lactosylceramide <=> CMP + GM3 (R05937, EC 2.4.3.9). Catalysed by lactosylceramide alpha-2,3-sialyltransferase (sialyltransferase 9): ST3GAL5 (103299052).
2. GM3 <=> GD3. CMP-N-acetylneuraminate + GM3 <=> CMP + GD3 (R05940, EC 2.4.3.8). Catalysed by alpha-N-acetylneuraminate alpha-2,8-sialyltransferase (sialyltransferase 8A): ST8SIA1 (103285148).
3. GD3 <=> GT3. CMP-N-acetylneuraminate + GD3 <=> CMP + GT3 (R05947, EC 2.4.3.8). Catalysed by alpha-N-acetyl-neuraminate alpha-2,8-sialyltransferase (sialyltransferase 8E): ST8SIA5 (103301026); alpha-N-acetylneuraminate alpha-2,8-sialyltransferase (sialyltransferase 8A): ST8SIA1.

[Phosphatidylcholine (PC) biosynthesis, choline => PC (module M00090, complete in this genome)]
1. Choline <=> Choline phosphate. ATP + Choline <=> ADP + Choline phosphate (R01021, EC 2.7.1.32). Catalysed by choline/ethanolamine kinase: CHKA (103290911), CHKB (103298663).
2. Choline phosphate <=> CDP-choline. CTP + Choline phosphate <=> Diphosphate + CDP-choline (R01890, EC 2.7.7.15). Catalysed by choline-phosphate cytidylyltransferase: PCYT1B (103292208), PCYT1A (103298718).
3. CDP-choline <=> Phosphatidylcholine. CDP-choline + 1,2-Diacyl-sn-glycerol <=> CMP + Phosphatidylcholine (R01321, EC 2.7.8.2). Catalysed by diacylglycerol cholinephosphotransferase: CHPT1 (103288960); choline/ethanolamine phosphotransferase: CEPT1 (103291173).

[Phosphatidylcholine (PC) biosynthesis, PE => PC (module M00091, complete in this genome)]
1. Phosphatidylethanolamine <=> Phosphatidyl-N-methylethanolamine. S-Adenosyl-L-methionine + Phosphatidylethanolamine <=> S-Adenosyl-L-homocysteine + Phosphatidyl-N-methylethanolamine (R02056, EC 2.1.1.17). Catalysed by phosphatidylethanolamine/phosphatidyl-N-methylethanolamine N-methyltransferase: PEMT (103299389).
2. Phosphatidyl-N-methylethanolamine <=> Phosphatidyl-N-dimethylethanolamine. S-Adenosyl-L-methionine + Phosphatidyl-N-methylethanolamine <=> S-Adenosyl-L-homocysteine + Phosphatidyl-N-dimethylethanolamine (R03424, EC 2.1.1.71). Catalysed by phosphatidylethanolamine/phosphatidyl-N-methylethanolamine N-methyltransferase: PEMT.
3. Phosphatidyl-N-dimethylethanolamine <=> Phosphatidylcholine. S-Adenosyl-L-methionine + Phosphatidyl-N-dimethylethanolamine <=> S-Adenosyl-L-homocysteine + Phosphatidylcholine (R01320, EC 2.1.1.71). Catalysed by phosphatidylethanolamine/phosphatidyl-N-methylethanolamine N-methyltransferase: PEMT.

[Phosphatidylethanolamine (PE) biosynthesis, ethanolamine => PE (module M00092, complete in this genome)]
1. Ethanolamine <=> Ethanolamine phosphate. ATP + Ethanolamine <=> ADP + Ethanolamine phosphate (R01468, EC 2.7.1.82). Catalysed by ethanolamine kinase: ETNK1 (103285462), ETNK2 (103297509); choline/ethanolamine kinase: CHKA, CHKB.
2. Ethanolamine phosphate <=> CDP-ethanolamine. CTP + Ethanolamine phosphate <=> Diphosphate + CDP-ethanolamine (R02038, EC 2.7.7.14). Catalysed by ethanolamine-phosphate cytidylyltransferase: PCYT2 (103298346).
3. CDP-ethanolamine <=> Phosphatidylethanolamine. CDP-ethanolamine + 1,2-Diacyl-sn-glycerol <=> CMP + Phosphatidylethanolamine (R02057, EC 2.7.8.1). Catalysed by ethanolaminephosphotransferase: SELENOI (103305539); choline/ethanolamine phosphotransferase: CEPT1.

[Glycogen biosynthesis, glucose-1P => glycogen/starch (module M00854, complete in this genome)]
1. D-Glucose 1-phosphate <=> UDP-glucose. Reaction R00289 (UGP2), as in step 3 of module M00549.
2. UDP-glucose <=> Amylose. UDP-glucose + Amylose <=> UDP + Amylose (R00292, EC 2.4.1.11). Catalysed by glycogen synthase: GYS2 (103285142), GYS1 (103297644); glycogenin: GYG1 (103302018), GYG2 (129148805).
3. From the substrate of step 1: D-Glucose 1-phosphate <=> ADP-glucose. Reaction R00948. No gene is listed for this step.
4. ADP-glucose <=> Amylose. Reaction R02421. No gene is listed for this step.
5. Amylose <=> Starch (R02110, EC 2.4.1.18). Catalysed by 1,4-alpha-glucan branching enzyme: GBE1 (103301559).

[Lipoic acid biosynthesis, animals and bacteria, octanoyl-ACP => dihydrolipoyl-H => dihydrolipoyl-E2 (module M00883, complete in this genome)]
1. Octanoyl-[acp] <=> [Glycine cleavage system H]-N6-octanoyl-L-lysine. Octanoyl-[acp] + Glycine cleavage system H <=> [Glycine cleavage system H]-N6-octanoyl-L-lysine + Acyl-carrier protein (R12428, EC 2.3.1.181). Catalysed by lipoyl(octanoyl) transferase 2: LIPT2 (103293593).
2. [Glycine cleavage system H]-N6-octanoyl-L-lysine <=> Dihydrolipoylprotein. [Glycine cleavage system H]-N6-octanoyl-L-lysine + [Fe-S] cluster scaffold protein carrying a [4Fe-4S]2+ cluster + 2 S-Adenosyl-L-methionine + 2 Reduced [2Fe-2S] ferredoxin + 8 H+ <=> Dihydrolipoylprotein + [Fe-S] cluster scaffold protein + 2 Hydrogen sulfide + 4 Fe2+ + 2 L-Methionine + 2 5'-Deoxyadenosine + 2 Oxidized [2Fe-2S] ferredoxin (R12424, EC 2.8.1.8). Catalysed by lipoyl synthase: LIAS (103284911).
3. Dihydrolipoylprotein <=> Enzyme N6-(dihydrolipoyl)lysine. Dihydrolipoylprotein + Lipoyl-carrier protein E2 <=> Glycine cleavage system H + Enzyme N6-(dihydrolipoyl)lysine (R12432, EC 2.3.1.204). Catalysed by lipoyltransferase 1: 103304227.

[Betaine metabolism, animals, betaine => glycine (module M00974, complete in this genome)]
1. Betaine <=> N,N-Dimethylglycine. Betaine + L-Homocysteine <=> N,N-Dimethylglycine + L-Methionine (R02821, EC 2.1.1.5). Catalysed by betaine-homocysteine S-methyltransferase: BHMT (103305221).
2. N,N-Dimethylglycine <=> Sarcosine. N,N-Dimethylglycine + Tetrahydrofolate + Electron-transferring flavoprotein <=> Sarcosine + 5,10-Methylenetetrahydrofolate + Reduced electron-transferring flavoprotein (R01565, EC 1.5.8.4). Catalysed by dimethylglycine dehydrogenase: DMGDH (103305220).
3. Sarcosine <=> Glycine. Sarcosine + Tetrahydrofolate + Electron-transferring flavoprotein <=> Glycine + 5,10-Methylenetetrahydrofolate + Reduced electron-transferring flavoprotein (R00611, EC 1.5.8.3). Catalysed by sarcosine dehydrogenase: SARDH (103296146).

[GDP-Man biosynthesis, Man => GDP-Man (module M01015, complete in this genome)]
1. D-Mannose <=> D-Mannose 6-phosphate. ATP + D-Mannose <=> ADP + D-Mannose 6-phosphate (R01326, EC 2.7.1.1). Catalysed by hexokinase: HK3, HK1, HKDC1, HK2.
2. D-Mannose 6-phosphate <=> D-Mannose 1-phosphate (R01818, EC 5.4.2.8). Catalysed by phosphomannomutase: PMM2 (103286125), PMM1 (103288823).
3. D-Mannose 1-phosphate <=> GDP-mannose. GTP + D-Mannose 1-phosphate <=> Diphosphate + GDP-mannose (R00885, EC 2.7.7.13). Catalysed by mannose-1-phosphate guanylyltransferase: GMPPA (103289283), GMPPB (103298783).

[GABA biosynthesis, eukaryotes, putrescine => GABA (module M00135, complete in this genome)]
1. Putrescine <=> N-Acetylputrescine. Reaction R01156. No gene is listed for this step.
2. N-Acetylputrescine <=> N4-Acetylaminobutanal. N-Acetylputrescine + H2O + Oxygen <=> N4-Acetylaminobutanal + Ammonia + Hydrogen peroxide (R04025, EC 1.4.3.4). Catalysed by monoamine oxidase: MAOB (103296426), MAOA (103296427).
3. N4-Acetylaminobutanal <=> 4-Acetamidobutanoate. N4-Acetylaminobutanal + NAD+ + H2O <=> 4-Acetamidobutanoate + NADH + H+ (R05050, EC 1.2.1.3). Catalysed by aldehyde dehydrogenase (NAD+): ALDH1B1 (103286412), ALDH2 (103287059), ALDH16A1 (103297631), ALDH3A2 (103299400), 129147175; aldehyde dehydrogenase family 9 member A1: ALDH9A1 (103296559); aldehyde dehydrogenase family 7 member A1: ALDH7A1.
4. 4-Acetamidobutanoate <=> 4-Aminobutanoate. Reaction R01987. No gene is listed for this step.

[Lactosylceramide biosynthesis (module M00066, complete in this genome)]
1. N-Acylsphingosine <=> Glucosylceramide. UDP-glucose + N-Acylsphingosine <=> UDP + Glucosylceramide (R01497, EC 2.4.1.80). Catalysed by ceramide glucosyltransferase: UGCG (103286344).
2. Glucosylceramide <=> Lactosylceramide. Glucosylceramide + UDP-alpha-D-galactose <=> Lactosylceramide + UDP (R03354, EC 2.4.1.274). Catalysed by beta-1,4-galactosyltransferase 6: B4GALT6 (103292149); beta-1,4-galactosyltransferase 5: B4GALT5 (103285736).

[Glutathione biosynthesis, glutamate => glutathione (module M00118, complete in this genome)]
1. L-Glutamate <=> gamma-L-Glutamyl-L-cysteine. ATP + L-Glutamate + L-Cysteine <=> ADP + Orthophosphate + gamma-L-Glutamyl-L-cysteine (R00894, EC 6.3.2.2). Catalysed by glutamate---cysteine ligase catalytic subunit: GCLC (103286217); glutamate---cysteine ligase regulatory subunit: GCLM (103298025).
2. gamma-L-Glutamyl-L-cysteine <=> Glutathione. ATP + gamma-L-Glutamyl-L-cysteine + Glycine <=> ADP + Orthophosphate + Glutathione (R00497, EC 6.3.2.3). Catalysed by glutathione synthase: GSS (103293352).

[Cholecalciferol biosynthesis (module M00103, complete in this genome)]
1. 7-Dehydrocholesterol <=> Vitamin D3. 7-Dehydrocholesterol + hn <=> Vitamin D3 (R03311). Non-enzymatic.
2. Vitamin D3 <=> Calcidiol. Calcidiol + [Oxidized NADPH---hemoprotein reductase] + H2O <=> Vitamin D3 + [Reduced NADPH---hemoprotein reductase] + Oxygen (R03611, EC 1.14.14.24). Catalysed by vitamin D 25-hydroxylase: 103294602.
3. Calcidiol <=> Calcitriol. Calcidiol + 2 Reduced adrenal ferredoxin + 2 H+ + Oxygen <=> Calcitriol + Oxidized adrenal ferredoxin + H2O (R03610, EC 1.14.15.18). Catalysed by calcidiol 1-monooxygenase (25-hydroxyvitamin D3 1alpha-hydroxylase): 103292480.

[Sphingosine degradation (module M00100, complete in this genome)]
1. Sphingosine <=> Sphingosine 1-phosphate. Sphingosine + ATP <=> Sphingosine 1-phosphate + ADP (R01926, EC 2.7.1.91). Catalysed by sphingosine kinase: SPHK2 (103297659), SPHK1 (103298394).
2. Sphingosine 1-phosphate <=> Ethanolamine phosphate. Sphingosine 1-phosphate <=> Ethanolamine phosphate + Hexadecenal (R06516, EC 4.1.2.27). Catalysed by sphinganine-1-phosphate aldolase: SGPL1 (103289492).

[Glycosphingolipid biosynthesis, globo-series, LacCer => Gb4Cer (module M00068, complete in this genome)]
1. Lactosylceramide <=> Globotriaosylceramide. UDP-D-galactose + Lactosylceramide <=> UDP + Globotriaosylceramide (R05960, EC 2.4.1.228). Catalysed by lactosylceramide 4-alpha-galactosyltransferase: A4GALT (103298622).
2. Globotriaosylceramide <=> Globoside. UDP-N-acetyl-D-galactosamine + Globotriaosylceramide <=> UDP + Globoside (R05962, EC 2.4.1.79). Catalysed by galactosylgalactosylglucosylceramide beta-D-acetylgalactosaminyltransferase: B3GALNT1 (103286698).

[Glycosphingolipid biosynthesis, lacto-series, LacCer => Lc4Cer (module M00070, complete in this genome)]
1. Lactosylceramide <=> Lc3Cer. UDP-N-acetyl-D-glucosamine + Lactosylceramide <=> UDP + Lc3Cer (R05971, EC 2.4.1.206). Catalysed by beta-1,3-N-acetylglucosaminyltransferase 5: B3GNT5 (103286766).
2. Lc3Cer <=> Lc4Cer. UDP-D-galactose + Lc3Cer <=> UDP + Lc4Cer (R06006, EC 2.4.1.86). Catalysed by beta-1,3-galactosyltransferase 5: B3GALT5 (103289807); beta-1,3-galactosyltransferase 1: B3GALT1 (103283350); beta-1,3-galactosyltransferase 2: B3GALT2 (103301615).

[Glycogen degradation, glycogen => glucose-6P (module M00855, complete in this genome)]
1. Starch <=> D-Glucose 1-phosphate. Starch + Orthophosphate <=> Amylose + D-Glucose 1-phosphate (R02111, EC 2.4.1.1). Catalysed by glycogen phosphorylase: PYGL (103283751), PYGB (103285726), PYGM (103302055); glycogen debranching enzyme: AGL (103291308).
2. D-Glucose 1-phosphate <=> D-Glucose 6-phosphate (R08639, EC 5.4.2.2). Catalysed by phosphoglucomutase: PGM1.

[GDP-L-Fuc biosynthesis, GDP-Man => GDP-L-Fuc (module M01016, complete in this genome)]
1. GDP-mannose <=> GDP-4-dehydro-6-deoxy-D-mannose. GDP-mannose <=> GDP-4-dehydro-6-deoxy-D-mannose + H2O (R00888, EC 4.2.1.47). Catalysed by GDPmannose 4,6-dehydratase: GMDS (103301887).
2. GDP-4-dehydro-6-deoxy-D-mannose <=> GDP-L-fucose. GDP-L-fucose + NADP+ <=> GDP-4-dehydro-6-deoxy-D-mannose + NADPH + H+ (R05692, EC 1.1.1.271). Catalysed by GDP-L-fucose synthase: GFUS (103302665).

[GDP-L-Fuc biosynthesis, L-Fuc => GDP-L-Fuc (module M01001, complete in this genome)]
1. L-Fucose <=> L-Fucose 1-phosphate. ATP + L-Fucose <=> ADP + L-Fucose 1-phosphate (R03161, EC 2.7.1.52). Catalysed by fucokinase: FCSK (103284653).
2. L-Fucose 1-phosphate <=> GDP-L-fucose. GTP + L-Fucose 1-phosphate <=> Diphosphate + GDP-L-fucose (R01951, EC 2.7.7.30). Catalysed by fucose-1-phosphate guanylyltransferase: FPGT (103284126).

[Bile acid biosynthesis, cholesterol => cholate/chenodeoxycholate (module M00104, partly present)]
1. Cholesterol <=> 7alpha-Hydroxycholesterol. Cholesterol + Oxygen + [Reduced NADPH---hemoprotein reductase] <=> 7alpha-Hydroxycholesterol + [Oxidized NADPH---hemoprotein reductase] + H2O (R01463, EC 1.14.14.23). Catalysed by cholesterol 7alpha-monooxygenase: 103287617.
2. 7alpha-Hydroxycholesterol <=> 7alpha-Hydroxycholest-4-en-3-one. Reaction R04263. No gene is listed for this step.
3. 7alpha-Hydroxycholest-4-en-3-one <=> 4-Cholesten-7alpha,12alpha-diol-3-one. 7alpha-Hydroxycholest-4-en-3-one + [Reduced NADPH---hemoprotein reductase] + Oxygen <=> 4-Cholesten-7alpha,12alpha-diol-3-one + [Oxidized NADPH---hemoprotein reductase] + H2O (R04826, EC 1.14.14.139). Catalysed by sterol 12-alpha-hydroxylase: 103300174.
4. 4-Cholesten-7alpha,12alpha-diol-3-one <=> 7alpha,12alpha-Dihydroxy-5beta-cholestan-3-one. 7alpha,12alpha-Dihydroxy-5beta-cholestan-3-one + NADP+ <=> 4-Cholesten-7alpha,12alpha-diol-3-one + NADPH + H+ (R04823, EC 1.3.1.3). Catalysed by 3-oxo-5-beta-steroid 4-dehydrogenase: 103294105, AKR1D1 (129151490).
5. 7alpha,12alpha-Dihydroxy-5beta-cholestan-3-one <=> 3alpha,7alpha,12alpha-Trihydroxy-5beta-cholestane. Reaction R04824 or R04825. No gene is listed for this step.
6. 3alpha,7alpha,12alpha-Trihydroxy-5beta-cholestane <=> 3alpha,7alpha,12alpha,26-Tetrahydroxy-5beta-cholestane. 3alpha,7alpha,12alpha-Trihydroxy-5beta-cholestane + Oxygen + 2 H+ + 2 Reduced adrenal ferredoxin <=> 3alpha,7alpha,12alpha,26-Tetrahydroxy-5beta-cholestane + H2O + 2 Oxidized adrenal ferredoxin (R04807, EC 1.14.15.15). Catalysed by cholestanetriol 26-monooxygenase: 103289402.
7. 3alpha,7alpha,12alpha,26-Tetrahydroxy-5beta-cholestane <=> 3alpha,7alpha,12alpha-Trihydroxy-5beta-cholestan-26-al (R08759, EC 1.14.15.15). Catalysed by cholestanetriol 26-monooxygenase: 103289402.
8. 3alpha,7alpha,12alpha-Trihydroxy-5beta-cholestan-26-al <=> 3alpha,7alpha,12alpha-Trihydroxy-5beta-cholestanoate. 3alpha,7alpha,12alpha-Trihydroxy-5beta-cholestan-26-al + Oxygen + 2 H+ + 2 Reduced adrenal ferredoxin <=> 3alpha,7alpha,12alpha-Trihydroxy-5beta-cholestanoate + H2O + 2 Oxidized adrenal ferredoxin (R08761, EC 1.14.15.15). Catalysed by cholestanetriol 26-monooxygenase: 103289402.
9. 3alpha,7alpha,12alpha-Trihydroxy-5beta-cholestanoate <=> (25R)-3alpha,7alpha,12alpha-Trihydroxy-5beta-cholestan-26-oyl-CoA. 3alpha,7alpha,12alpha-Trihydroxy-5beta-cholestanoate + ATP + CoA <=> (25R)-3alpha,7alpha,12alpha-Trihydroxy-5beta-cholestan-26-oyl-CoA + AMP + Diphosphate (R08733, EC 6.2.1.7). Catalysed by solute carrier family 27 (fatty acid transporter), member 5: SLC27A5.
10. (25R)-3alpha,7alpha,12alpha-Trihydroxy-5beta-cholestan-26-oyl-CoA <=> (25S)-3alpha,7alpha,12alpha-Trihydroxy-5beta-cholestan-26-oyl-CoA (R08734, EC 5.1.99.4). Catalysed by alpha-methylacyl-CoA racemase: AMACR (103298097), 103301596.
11. (25S)-3alpha,7alpha,12alpha-Trihydroxy-5beta-cholestan-26-oyl-CoA <=> (24E)-3alpha,7alpha,12alpha-Trihydroxy-5beta-cholest-24-enoyl-CoA. Reaction R08735 (ACOX2), as in step 1 of module M00862.
12. (24E)-3alpha,7alpha,12alpha-Trihydroxy-5beta-cholest-24-enoyl-CoA <=> (24R,25R)-3alpha,7alpha,12alpha,24-Tetrahydroxy-5beta-cholestanoyl-CoA. Reaction R04813 (HSD17B4), as in step 2 of module M00862.
13. (24R,25R)-3alpha,7alpha,12alpha,24-Tetrahydroxy-5beta-cholestanoyl-CoA <=> 3alpha,7alpha,12alpha-Trihydroxy-5beta-24-oxocholestanoyl-CoA. Reaction R04812 (HSD17B4), as in step 3 of module M00862.
14. 3alpha,7alpha,12alpha-Trihydroxy-5beta-24-oxocholestanoyl-CoA <=> Choloyl-CoA. Reaction R03719 (SCP2), as in step 4 of module M00862.
15. Choloyl-CoA <=> Cholic acid. Choloyl-CoA + H2O <=> Cholic acid + CoA (R07296, EC 3.1.2.27). Catalysed by bile acid-CoA:amino acid N-acyltransferase: BAAT; acyl-CoA thioesterase 8: ACOT8 (103301841).
16. From the product of step 2: 7alpha-Hydroxycholest-4-en-3-one <=> 7alpha-Hydroxy-5beta-cholestan-3-one. 7alpha-Hydroxy-5beta-cholestan-3-one + NADP+ <=> 7alpha-Hydroxycholest-4-en-3-one + NADPH + H+ (R04817, EC 1.3.1.3). Catalysed by 3-oxo-5-beta-steroid 4-dehydrogenase: 103294105, AKR1D1.
17. 7alpha-Hydroxy-5beta-cholestan-3-one <=> 3alpha,7alpha-Dihydroxy-5beta-cholestane. Reaction R04818 or R04819. No gene is listed for this step.
18. 3alpha,7alpha-Dihydroxy-5beta-cholestane <=> 3alpha,7alpha,26-Trihydroxy-5beta-cholestane. 3alpha,7alpha-Dihydroxy-5beta-cholestane + Oxygen + 2 H+ + 2 Reduced adrenal ferredoxin <=> 3alpha,7alpha,26-Trihydroxy-5beta-cholestane + H2O + 2 Oxidized adrenal ferredoxin (R04806, EC 1.14.15.15). Catalysed by cholestanetriol 26-monooxygenase: 103289402.
19. 3alpha,7alpha,26-Trihydroxy-5beta-cholestane <=> 3alpha,7alpha-Dihydroxy-5beta-cholestan-26-al (R08758, EC 1.14.15.15). Catalysed by cholestanetriol 26-monooxygenase: 103289402.
20. 3alpha,7alpha-Dihydroxy-5beta-cholestan-26-al <=> 3alpha,7alpha-Dihydroxy-5beta-cholestanate. 3alpha,7alpha-Dihydroxy-5beta-cholestan-26-al + Oxygen + 2 H+ + 2 Reduced adrenal ferredoxin <=> 3alpha,7alpha-Dihydroxy-5beta-cholestanate + H2O + 2 Oxidized adrenal ferredoxin (R08760, EC 1.14.15.15). Catalysed by cholestanetriol 26-monooxygenase: 103289402.
21. 3alpha,7alpha-Dihydroxy-5beta-cholestanate <=> (25R)-3alpha,7alpha-Dihydroxy-5beta-cholestanoyl-CoA. 3alpha,7alpha-Dihydroxy-5beta-cholestanate + ATP + CoA <=> (25R)-3alpha,7alpha-Dihydroxy-5beta-cholestanoyl-CoA + AMP + Diphosphate (R08738, EC 6.2.1.7). Catalysed by solute carrier family 27 (fatty acid transporter), member 5: SLC27A5.
22. (25R)-3alpha,7alpha-Dihydroxy-5beta-cholestanoyl-CoA <=> (25S)-3alpha,7alpha-Dihydroxy-5beta-cholestanoyl-CoA (R08739, EC 5.1.99.4). Catalysed by alpha-methylacyl-CoA racemase: AMACR, 103301596.
23. (25S)-3alpha,7alpha-Dihydroxy-5beta-cholestanoyl-CoA <=> (24E)-3alpha,7alpha-Dihydroxy-5beta-cholest-24-enoyl-CoA. Reaction R08740 (ACOX2), as in step 5 of module M00862.
24. (24E)-3alpha,7alpha-Dihydroxy-5beta-cholest-24-enoyl-CoA <=> (24R,25R)-3alpha,7alpha,24-Trihydroxy-5beta-cholestanoyl-CoA. Reaction R04809 (HSD17B4), as in step 6 of module M00862.
25. (24R,25R)-3alpha,7alpha,24-Trihydroxy-5beta-cholestanoyl-CoA <=> 3alpha,7alpha-Dihydroxy-5beta-24-oxocholestanoyl-CoA. Reaction R04810 (HSD17B4), as in step 7 of module M00862.
26. 3alpha,7alpha-Dihydroxy-5beta-24-oxocholestanoyl-CoA <=> Chenodeoxycholoyl-CoA. Reaction R04811 (SCP2), as in step 8 of module M00862.
27. Chenodeoxycholoyl-CoA <=> Chenodeoxycholate. Chenodeoxycholate + CoA <=> Chenodeoxycholoyl-CoA + H2O (R03974, EC 3.1.2.27). Catalysed by bile acid-CoA:amino acid N-acyltransferase: BAAT; acyl-CoA thioesterase 8: ACOT8.

[Photorespiration (module M00532, partly present)]
1. D-Ribulose 1,5-bisphosphate <=> 2-Phosphoglycolate + 3-Phospho-D-glycerate. Reaction R03140. No gene is listed for this step.
2. 2-Phosphoglycolate <=> Glycolate. 2-Phosphoglycolate + H2O <=> Glycolate + Orthophosphate (R01334, EC 3.1.3.18). Catalysed by phosphoglycolate phosphatase: PGP (103290508).
3. Glycolate + Oxygen <=> Glyoxylate + Hydrogen peroxide (R00475, EC 1.1.3.15). Catalysed by (S)-2-hydroxy-acid oxidase: HAO1 (103285664), HAO2 (103291246).
4. Hydrogen peroxide => Oxygen. 2 Hydrogen peroxide <=> Oxygen + 2 H2O (R00009, EC 1.11.1.6). Catalysed by catalase: CAT (103290885).
5. From the product of step 3: Glyoxylate + L-Glutamate <=> 2-Oxoglutarate + Glycine. Glycine + 2-Oxoglutarate <=> Glyoxylate + L-Glutamate (R00372, EC 2.6.1.44). Catalysed by alanine-glyoxylate transaminase / (R)-3-amino-2-methylpropionate-pyruvate transaminase: AGXT2 (103298080); alanine-glyoxylate transaminase / serine-glyoxylate transaminase / serine-pyruvate transaminase: AGXT (103283248).
  Alternative to step 5: Glyoxylate <=> Glycine. L-Alanine + Glyoxylate <=> Pyruvate + Glycine (R00369, EC 2.6.1.44). Catalysed by alanine-glyoxylate transaminase / (R)-3-amino-2-methylpropionate-pyruvate transaminase: AGXT2; alanine-glyoxylate transaminase / serine-glyoxylate transaminase / serine-pyruvate transaminase: AGXT.
6. Glycine <=> L-Serine. Reaction R00945 (SHMT2, SHMT1), as in step 1 of module M00141.
7. L-Serine + Glyoxylate <=> Hydroxypyruvate + Glycine (R00588, EC 2.6.1.45). Catalysed by alanine-glyoxylate transaminase / serine-glyoxylate transaminase / serine-pyruvate transaminase: AGXT.
8. Hydroxypyruvate <=> D-Glycerate. D-Glycerate + NAD+ <=> Hydroxypyruvate + NADH + H+ (R01388, EC 1.1.1.81). Catalysed by glyoxylate/hydroxypyruvate reductase: GRHPR (103286425). Alternatively: D-Glycerate + NADP+ <=> Hydroxypyruvate + NADPH + H+ (R01392, EC 1.1.1.79, 1.1.1.81). Catalysed by glyoxylate/hydroxypyruvate reductase: GRHPR.
9. D-Glycerate <=> 3-Phospho-D-glycerate. Reaction R01514. No gene is listed for this step.
10. From the product of step 7: Glycine <=> Ammonia. Reaction R01221 (GLDC, DLD, AMT, GCSH, 114232186), as in step 4 of module M00621.

[Tetrahydrofolate biosynthesis, GTP => THF (module M00126, partly present)]
1. GTP <=> Formamidopyrimidine nucleoside triphosphate. Reaction R00428 (GCH1), as in step 1 of module M00842.
2. Formamidopyrimidine nucleoside triphosphate <=> 2,5-Diaminopyrimidine nucleoside triphosphate. Reaction R05046 (GCH1), as in step 2 of module M00842.
